Cardiolipin Biosynthesis CL(i-13:0/i-15:0/i-20:0/a-25:0) (SMP0058120, PW059045)

Organism: Homo sapiens
Category: Metabolite Pathway / Disease

Summary:
Cardiolipin (CL) is an important component of the inner mitochondrial membrane where it constitutes about 20% of the total lipid composition. It is essential for the optimal function of numerous enzymes that are involved in mitochondrial energy metabolism. (Wikipedia) Cardiolipin biosynthesis occurs mainly in the mitochondria, but there also exists an alternative synthesis route for CDP-diacylglycerol that takes place in the endoplasmic reticulum. This second route may supplement this pathway. All membrane-localized enzymes are coloured dark green in the image. First, dihydroxyacetone phosphate (or glycerone phosphate) from glycolysis is used by the cytosolic enzyme glycerol-3-phosphate dehydrogenase [NAD(+)] to synthesize sn-glycerol 3-phosphate. Second, the mitochondrial outer membrane enzyme glycerol-3-phosphate acyltransferase esterifies an acyl-group to the sn-1 position of sn-glycerol 3-phosphate to form 1-acyl-sn-glycerol 3-phosphate (lysophosphatidic acid or LPA). Third, the enzyme 1-acyl-sn-glycerol-3-phosphate acyltransferase converts LPA into phosphatidic acid (PA or 1,2-diacyl-sn-glycerol 3-phosphate) by esterifying an acyl-group to the sn-2 position of the glycerol backbone. PA is then transferred to the inner mitochondrial membrane to continue cardiolipin synthesis. Fourth, magnesium-dependent phosphatidate cytidylyltransferase catalyzes the conversion of PA into CDP-diacylglycerol. Fifth, CDP-diacylglycerol--glycerol-3-phosphate 3-phosphatidyltransferase synthesizes phosphatidylglycerophosphate (PGP). Sixth, phosphatidylglycerophosphatase and protein-tyrosine phosphatase dephosphorylates PGP to form phosphatidylglycerol (PG). Last, cardiolipin synthase catalyzes the synthesis of cardiolipin by transferring a phosphatidyl group from a second CDP-diacylglycerol to PG. It requires a divalent metal cation cofactor. Newly synthesized cardiolipins undergo remodeling, a process carried out by the enzyme tafazzin. A mutated tafazzin gene disrupts this post-synthetic remodeling and causes Barth syndrome (BTHS), an X-linked human disease (PMID: 16973164). BTHS patients seem to lack acyl specificity and consequently, many potential cardiolipin species can exist (PMID: 16226238).

Reactions and transport:
1. NADH + Dihydroxyacetone phosphate + Hydrogen Ion => NAD + Glycerol 3-phosphate; catalysed by Glycerol-3-phosphate dehydrogenase [NAD(+)], cytoplasmic (GPD1)
2. Isotridecanoyl-CoA + Glycerol 3-phosphate => Coenzyme A + LPA(i-13:0/0:0); catalysed by Glycerol-3-phosphate acyltransferase 1, mitochondrial (GPAM)
3. LPA(i-13:0/0:0) + Isopentadecanoyl-CoA => Coenzyme A + PA(i-13:0/i-15:0); catalysed by 1-acyl-sn-glycerol-3-phosphate acyltransferase epsilon (AGPAT5)
4. PA(i-13:0/i-15:0) + Cytidine triphosphate => CDP-DG(i-13:0/i-15:0) + Pyrophosphate; catalysed by Phosphatidate cytidylyltransferase 2 (CDS2); EC 2.7.7.41
5. CDP-DG(i-13:0/i-15:0) + Glycerol 3-phosphate => Cytidine monophosphate + PGP(i-13:0/i-15:0); catalysed by CDP-diacylglycerol--glycerol-3-phosphate 3-phosphatidyltransferase, mitochondrial (PGS1); EC 2.7.8.5
6. Water + PGP(i-13:0/i-15:0) => PG(i-13:0/i-15:0) + Phosphate; catalysed by Phosphatidylglycerophosphatase and protein-tyrosine phosphatase 1 (PTPMT1)
7. PG(i-13:0/i-15:0) + CDP-DG(i-20:0/a-25:0) => Cytidine monophosphate + CL(i-13:0/i-15:0/i-20:0/a-25:0); catalysed by Cardiolipin synthase (CRLS1)

Linked pathways:
Glycolysis via Dihydroxyacetone phosphate

Proteins:
Phosphatidate cytidylyltransferase 2 (CDS2, O95674); Cardiolipin synthase (CRLS1, Q9UJA2); CDP-diacylglycerol--glycerol-3-phosphate 3-phosphatidyltransferase, mitochondrial (PGS1, Q32NB8); Glycerol-3-phosphate acyltransferase 1, mitochondrial (GPAM, Q9HCL2); Glycerol-3-phosphate dehydrogenase [NAD(+)], cytoplasmic (GPD1, P21695); Phosphatidylglycerophosphatase and protein-tyrosine phosphatase 1 (PTPMT1, Q8WUK0); 1-acyl-sn-glycerol-3-phosphate acyltransferase epsilon (AGPAT5, Q9NUQ2)

Metabolites:
CDP-DG(i-13:0/i-15:0); CDP-DG(i-20:0/a-25:0); CL(i-13:0/i-15:0/i-20:0/a-25:0); Coenzyme A; Cytidine monophosphate; Cytidine triphosphate; Dihydroxyacetone phosphate; Glycerol 3-phosphate; Hydrogen Ion; Isopentadecanoyl-CoA; Isotridecanoyl-CoA; LPA(i-13:0/0:0); NAD; NADH; PA(i-13:0/i-15:0); PG(i-13:0/i-15:0); PGP(i-13:0/i-15:0); Phosphate; Pyrophosphate; Water

References:
PMID 16678169, PMID 21173190, PMID 22409430, PMID 18238778, PMID 16460752, PMID 24549054, PMID 7772607, PMID 14702039, PMID 17974005